Organism: Mus musculus
Category: Metabolic
Propagated by homology from PW022367

Description:
A triglyceride (TG, triacylglycerol, TAG, or triacylglyceride) is an ester derived from glycerol and three fatty acids. Triglycerides are the main constituents of body fat in humans and other animals, as well as vegetable fat. They are also present in the blood to enable the bidirectional transference of adipose fat and blood glucose from the liver, and are a major component of human skin oils (Wikipedia). De novo biosynthesis of triglycerides is also known as the phosphatidic acid pathway, and it is mainly associated with the liver and adipose tissue. All membrane-localized enzymes are coloured dark green in the image. First, dihydroxyacetone phosphate (or glycerone phosphate) from glycolysis is used by the cytosolic enzyme glycerol-3-phosphate dehydrogenase [NAD(+)] to synthesize sn-glycerol 3-phosphate. Second, the mitochondrial outer membrane enzyme glycerol-3-phosphate acyltransferase esterifies an acyl-group to the sn-1 position of sn-glycerol 3-phosphate to form 1-acyl-sn-glycerol 3-phosphate (lysophosphatidic acid or LPA). The next three steps are localized to the endoplasmic reticulum membrane. The enzyme 1-acyl-sn-glycerol-3-phosphate acyltransferase converts LPA into phosphatidic acid (1,2-diacyl-sn-glycerol 3-phosphate) by esterifying an acyl-group to the sn-2 position of the glycerol backbone. Next, magnesium-dependent phosphatidate phosphatase catalyzes the conversion of phosphatidic acid into diacylglycerol. Last, the enzyme diacylglycerol O-acyltransferase synthesizes triacylglycerol from diacylglycerol and a fatty acyl-CoA.

Proteins:
Diacylglycerol O-acyltransferase 1 (Dgat1, Q9Z2A7); Glycerol-3-phosphate acyltransferase 1, mitochondrial (Gpam, Q61586); Phosphatidate phosphatase LPIN1 (Lpin1, Q91ZP3); 1-acyl-sn-glycerol-3-phosphate acyltransferase beta (Agpat2, Q8K3K7); Glycerol-3-phosphate dehydrogenase [NAD(+)], cytoplasmic (Gpd1, P13707)

Metabolites:
Arachidonyl-CoA; Clupanodonoyl-CoA; Coenzyme A; DG(16:1(9Z)/20:4(5Z,8Z,11Z,14Z)/0:0); Dihydroxyacetone phosphate; Glycerol 3-phosphate; Hydrogen Ion; LPA(16:1(9Z)/0:0); NAD; NADH; PA(16:1(9Z)/20:4(5Z,8Z,11Z,14Z)); Palmitoleyl-CoA; Phosphate; TG(16:1(9Z)/20:4(5Z,8Z,11Z,14Z)/22:5(7Z,10Z,13Z,16Z,19Z)); Water

Reactions and transport:
1. NADH + Dihydroxyacetone phosphate + Hydrogen Ion => NAD + Glycerol 3-phosphate; catalyst: Glycerol-3-phosphate dehydrogenase [NAD(+)], cytoplasmic (Gpd1)
2. Palmitoleyl-CoA + Glycerol 3-phosphate => Coenzyme A + LPA(16:1(9Z)/0:0); catalyst: Glycerol-3-phosphate acyltransferase 1, mitochondrial (Gpam)
3. Transport: LPA(16:1(9Z)/0:0) [Mitochondrial Outer Membrane] => LPA(16:1(9Z)/0:0) [Endoplasmic Reticulum Membrane]
4. LPA(16:1(9Z)/0:0) + Arachidonyl-CoA => Coenzyme A + PA(16:1(9Z)/20:4(5Z,8Z,11Z,14Z)); catalyst: 1-acyl-sn-glycerol-3-phosphate acyltransferase beta (Agpat2)
5. Water + PA(16:1(9Z)/20:4(5Z,8Z,11Z,14Z)) => DG(16:1(9Z)/20:4(5Z,8Z,11Z,14Z)/0:0) + Phosphate; catalyst: Phosphatidate phosphatase LPIN1 (Lpin1)
6. Clupanodonoyl-CoA + DG(16:1(9Z)/20:4(5Z,8Z,11Z,14Z)/0:0) => Coenzyme A + TG(16:1(9Z)/20:4(5Z,8Z,11Z,14Z)/22:5(7Z,10Z,13Z,16Z,19Z)); catalyst: Diacylglycerol O-acyltransferase 1 (Dgat1)

Linked pathways:
Glycolysis via Dihydroxyacetone phosphate

References:
PMID 8944226

Pathway: De Novo Triacylglycerol Biosynthesis TG(16:1(9Z)/20:4(5Z,8Z,11Z,14Z)/22:5(7Z,10Z,13Z,16Z,19Z)) (SMP0065727, PW066737)